One subsystem of Path2Models BMID000000142555, a genome-scale metabolic model of Helicobacter pylori PeCan18: 27 reactions and 17 genes.
The model assigns no subsystems; reactions are grouped by the KEGG pathway of their KEGG reaction, so a group may be only a fragment of its pathway. Arrows are two-way because the pipeline did not curate directions.

- H2O + D-glyceraldehyde 3-phosphate + L-tryptophan zwitterion <-> L-serine + (1S,2R)-1-C-(indol-3-yl)glycerol 3-phosphate(2-) in the intracellular. L-serine hydro-lyase [adding 1-C-(indol-3-yl)glycerol 3-phosphate; L-tryptophan and glyceraldehyde-3-phosphate-forming] (EC 4.2.1.20), encoded by HPPC18_06390 or HPPC18_06395.
- indole + D-glyceraldehyde 3-phosphate <-> (1S,2R)-1-C-(indol-3-yl)glycerol 3-phosphate(2-) in the intracellular. (1S,2R)-1-C-(indol-3-yl)glycerol 3-phosphate D-glyceraldehyde-3-phosphate-lyase (EC 4.1.2.8, 4.2.1.20), encoded by HPPC18_06390.
- H(+) + 1-(2-carboxylatophenylamino)-1-deoxy-D-ribulose 5-phosphate(3-) <-> CO(2) + H2O + (1S,2R)-1-C-(indol-3-yl)glycerol 3-phosphate(2-) in the intracellular. 1-(2-Carboxyphenylamino)-1-deoxy-D-ribulose-5-phosphate carboxy-lyase(cyclizing) (EC 4.1.1.48), encoded by HPPC18_01380 or HPPC18_06400.
- prephenate + NAD(+) <-> NADH(2-) + CO(2) + 3-(4-hydroxyphenyl)pyruvate in the intracellular. Prephenate:NAD+ oxidoreductase(decarboxylating) (EC 1.3.1.12, 1.3.1.43, 1.3.1.52), encoded by HPPC18_07620.
- 2-oxoglutarate + L-tyrosine zwitterion <-> 3-(4-hydroxyphenyl)pyruvate + L-glutamate in the intracellular. L-tyrosine:2-oxoglutarate aminotransferase (EC 2.6.1.1, 2.6.1.5, 2.6.1.57, 2.6.1.9), encoded by HPPC18_03260.
- CO(2) + 3-(4-hydroxyphenyl)pyruvate + NADPH <-> NADP(+) + prephenate in the intracellular. Prephenate:NADP+ oxidoreductase(decarboxylating) (EC 1.3.1.13, 1.3.1.43), encoded by HPPC18_07620.
- H(+) + NADPH + 3-Dehydroshikimate <-> NADP(+) + shikimate in the intracellular. Shikimate:NADP+ 3-oxidoreductase (EC 1.1.1.25, 1.1.1.282), encoded by HPPC18_06235.
- H(+) + 3-phosphoshikimate + ADP <-> ATP + shikimate in the intracellular. ATP:shikimate 3-phosphotransferase (EC 2.7.1.71), encoded by HPPC18_00795.
- 3-Dehydroshikimate + pyrroloquinoline quinol(3-) <-> pyrroloquinoline quinone + shikimate in the intracellular. Shikimate:pyrroloquinoline-quinone 3-oxidoreductase (EC 1.1.5.8, 1.1.99.25), encoded by HPPC18_06235.
- H(+) + NADH(2-) + 3-Dehydroshikimate <-> shikimate + NAD(+) in the intracellular. shikimate:NAD+ 3-oxidoreductase (EC 1.1.1.-, 1.1.1.25, 1.1.1.282), encoded by HPPC18_06235.
- H2O + NAD(+) + L-phenylalanine <-> H(+) + NADH(2-) + NH4(+) + keto-phenylpyruvate in the intracellular. L-phenylalanine:NAD+ oxidoreductase (deaminating) (EC 1.4.1.20, 1.4.1.9), encoded by HPPC18_03260.
- H(+) + anthranilate + H2O + pyruvate <-> NH4(+) + chorismate(2-) in the intracellular. chorismate pyruvate-lyase (amino-accepting; anthranilate-forming) (EC 4.1.3.27), encoded by HPPC18_06410 or HPPC18_06415.
- chorismate(2-) + phosphate <-> 5-O-(1-carboxylatovinyl)-3-phosphonatoshikimate in the intracellular. 5-O-(1-Carboxyvinyl)-3-phosphoshikimate phosphate-lyase (chorismate-forming) (EC 4.2.3.5), encoded by HPPC18_03210.
- 3-phosphoshikimate + phosphoenolpyruvate <-> 5-O-(1-carboxylatovinyl)-3-phosphonatoshikimate + phosphate in the intracellular. Phosphoenolpyruvate:3-phosphoshikimate 5-O-(1-carboxyvinyl)-transferase (EC 2.5.1.19), encoded by HPPC18_05200.
- H(+) + anthranilate + pyruvate + L-glutamate <-> chorismate(2-) + L-glutamine zwitterion in the intracellular. Chorismate pyruvate-lyase (amino-accepting) (EC 4.1.3.27), encoded by HPPC18_06410 or HPPC18_06415.
- chorismate(2-) <-> prephenate in the intracellular. Chorismate pyruvatemutase (EC 5.4.99.5), encoded by HPPC18_01455.
- H2O + dioxygen + L-phenylalanine <-> NH4(+) + keto-phenylpyruvate + hydrogen peroxide in the intracellular. L-Phenylalanine:oxygen oxidoreductase (deaminating) (EC 1.4.3.2), encoded by HPPC18_03260.
- H(+) + H2O + dioxygen + L-tyrosine zwitterion <-> H(+) + NH4(+) + 3-(4-hydroxyphenyl)pyruvate + hydrogen peroxide in the intracellular. L-Tyrosine:oxygen oxidoreductase (deaminating) (EC 1.4.3.2), encoded by HPPC18_03260.
- pyruvate + L-tyrosine zwitterion <-> 3-(4-hydroxyphenyl)pyruvate + L-alanine zwitterion in the intracellular. L-tyrosine:pyruvate aminotransferase (EC 2.6.1.58), encoded by HPPC18_03260.
- pyruvate + L-phenylalanine <-> keto-phenylpyruvate + L-alanine zwitterion in the intracellular. L-phenylalanine:pyruvate aminotransferase (EC 2.6.1.58), encoded by HPPC18_03260.
- 2-oxoglutarate + L-phenylalanine <-> keto-phenylpyruvate + L-glutamate in the intracellular. L-Phenylalanine:2-oxoglutarate aminotransferase (EC 2.6.1.1, 2.6.1.24, 2.6.1.42, 2.6.1.5, 2.6.1.57, 2.6.1.58, 2.6.1.60, 2.6.1.7, 2.6.1.9), encoded by HPPC18_03260.
- H2O + L-tryptophan zwitterion <-> indole + L-serine in the intracellular. L-serine hydro-lyase (adding indole; L-tryptophan-forming) (EC 4.2.1.122, 4.2.1.20), encoded by HPPC18_06395 or HPPC18_06390.
- H2O + D-erythrose 4-phosphate(2-) + phosphoenolpyruvate <-> 7-phospho-2-dehydro-3-deoxy-D-arabino-heptonate + phosphate in the intracellular. Phosphoenolpyruvate:D-erythrose-4-phosphate C-(1-carboxyvinyl)transferase (phosphate hydrolysing, 2-carboxy-2-oxoethyl-forming) (EC 2.5.1.54, 4.1.2.15), encoded by HPPC18_00675.
- (-)-3-dehydroquinate + phosphate <-> 7-phospho-2-dehydro-3-deoxy-D-arabino-heptonate in the intracellular. 2-Dehydro-3-deoxy-D-arabino-heptonate 7-phosphate phosphate-lyase (cyclyzing) (EC 4.2.3.4, 4.6.1.3), encoded by HPPC18_01415.
- anthranilate + 5-phosphoribosyl diphosphate <-> diphosphate(3-) + N-(5-phosphonato-beta-D-ribosyl)anthranilate in the intracellular. N-(5-Phospho-D-ribosyl)anthranilate:pyrophosphate phosphoribosyl-transferase (EC 2.4.2.18), encoded by HPPC18_06405.
- N-(5-phosphonato-beta-D-ribosyl)anthranilate <-> 1-(2-carboxylatophenylamino)-1-deoxy-D-ribulose 5-phosphate(3-) in the intracellular. N-(5-Phospho-beta-D-ribosyl)anthranilate ketol-isomerase (EC 5.3.1.24), encoded by HPPC18_06400.
- H2O + 3-Dehydroshikimate <-> (-)-3-dehydroquinate in the intracellular. 3-Dehydroquinate hydro-lyase (EC 4.2.1.10), encoded by HPPC18_02035.

Genes: HPPC18_06390, HPPC18_06395, HPPC18_03260, HPPC18_00675, HPPC18_03210, HPPC18_01380, HPPC18_06400, HPPC18_06405, HPPC18_06410, HPPC18_06415, HPPC18_01455, HPPC18_07620, HPPC18_05200, HPPC18_00795, HPPC18_06235, HPPC18_02035, HPPC18_01415

Subsystem: Phenylalanine, tyrosine and tryptophan biosynthesis